sucrose biosynthesis II in Ectocarpus
Subsystem of fwgem Ectocarpus sp6 SP, a genome-scale metabolic model of Ectocarpus. It holds 5 reactions and 21 genes.

1. UTP:alpha-D-glucose-1-phosphate uridylyltransferase
   UTP + α-D-glucopyranose 1-phosphate + H+ ⇌ UDP-α-D-glucose + diphosphate  (cytosol)
   Genes: (Ecto_sp6_S_contig98_18805_1) or (Ecto_sp6_S_contig173_5026_1) or (Ecto_sp6_S_contig21_6546_1) or (Ecto_sp6_S_contig100_726_1) or (Ecto_sp6_S_contig6_14558_1) or (Ecto_sp6_S_contig280_8506_1)

2. hexokinase
   D-glucopyranose + ATP → D-glucopyranose 6-phosphate + ADP + H+  (cytosol)
   Genes: (Ecto_sp6_S_contig11_1385_1) or (Ecto_sp6_S_contig35_10386_1) or (Ecto_sp6_S_contig24_7495_1)

3. alpha-D-Glucose 1-phosphate 1,6-phosphomutase
   α-D-glucopyranose 1-phosphate ⇌ D-glucopyranose 6-phosphate  (cytosol)
   Genes: (Ecto_sp6_S_contig41_11895_1) or (Ecto_sp6_S_contig21_6546_1) or (Ecto_sp6_S_contig8_17175_1) or (Ecto_sp6_S_contig4_11474_1) or (Ecto_sp6_S_contig133_3063_1) or (Ecto_sp6_S_contig133_3063_1 and Ecto_sp6_S_contig162_4680_1)

4. beta-D-Glucose 6-phosphate ketol-isomerase
   α-D-glucose 6-phosphate ⇌ β-D-fructofuranose 6-phosphate  (cytosol)
   Genes: (Ecto_sp6_S_contig276_8315_1 and Ecto_sp6_S_contig8_16970_1) or (Ecto_sp6_S_contig171_5008_1 and Ecto_sp6_S_contig145_3831_1 and Ecto_sp6_S_contig291_8710_1) or (Ecto_sp6_S_contig145_3831_1 and Ecto_sp6_S_contig291_8710_1) or (Ecto_sp6_S_contig171_5008_1) or (Ecto_sp6_S_contig291_8709_1)

5. RXN-14354
   a plant soluble heteroglycan + D-glucopyranose ⇌ a plant soluble heteroglycan + maltose  (cytosol)
   Genes: Ecto_sp6_S_contig6_14720_1